Fatty acid elongation in Pseudomonas ogarae
Subsystem of KBase model GCF_000237065.1, a genome-scale metabolic model of Pseudomonas ogarae. It holds 18 reactions and 18 genes.
The model file names no subsystems; reactions are grouped by the subsystem or pathway that their identifiers have in BiGG, VMH, KEGG or MetaCyc, so a group may be only a fragment of its pathway.

1. (S)-3-Hydroxyhexadecanoyl-CoA:NAD+ oxidoreductase, EC 1.1.1.211, 1.1.1.35
   NAD + (S)-3-Hydroxyhexadecanoyl-CoA <=> NADH + H+ + 3-Oxopalmitoyl-CoA  (cytosol)
   Genes: PSF113_RS37405 and PSF113_RS50625 and PSF113_RS51245 and PSF113_RS31730 and PSF113_RS58100 and PSF113_RS47655

2. myristoyl-CoA:acetylCoA C-myristoyltransferase, EC 2.3.1.155, 2.3.1.16
   Acetyl-CoA + Myristoyl-CoA <=> CoA + 3-Oxopalmitoyl-CoA  (cytosol)
   Genes: PSF113_RS44820 and PSF113_RS51250 and PSF113_RS47660 and PSF113_RS38530 and PSF113_RS47385 and PSF113_RS50620 and PSF113_RS46620 and PSF113_RS47595 and PSF113_RS33715

3. Hexanoyl-CoA:acetyl-CoA C-acyltransferase, EC 2.3.1.16
   Acetyl-CoA + Hexanoyl-CoA <=> CoA + 3-Oxooctanoyl-CoA  (cytosol)
   Genes: PSF113_RS44820 and PSF113_RS51250 and PSF113_RS38530 and PSF113_RS47660 and PSF113_RS47385 and PSF113_RS46620 and PSF113_RS50620 and PSF113_RS47595 and PSF113_RS33715

4. (S)-Hydroxyoctanoyl-CoA:NAD+ oxidoreductase, EC 1.1.1.211, 1.1.1.35
   NAD + (S)-Hydroxyoctanoyl-CoA <=> NADH + H+ + 3-Oxooctanoyl-CoA  (cytosol)
   Genes: PSF113_RS37405 and PSF113_RS50625 and PSF113_RS51245 and PSF113_RS31730 and PSF113_RS58100 and PSF113_RS47655

5. (S)-Hydroxydecanoyl-CoA hydro-lyase, EC 4.2.1.17, 4.2.1.74
   (S)-Hydroxydecanoyl-CoA <=> H2O + (2E)-Decenoyl-CoA  (cytosol)
   Genes: PSF113_RS47500 and PSF113_RS50625 and PSF113_RS31730 and PSF113_RS47690

6. (S)-3-Hydroxydodecanoyl-CoA hydro-lyase, EC 4.2.1.17, 4.2.1.74
   (S)-3-Hydroxydodecanoyl-CoA <=> H2O + (2E)-Dodecenoyl-CoA  (cytosol)
   Genes: PSF113_RS47500 and PSF113_RS50625 and PSF113_RS31730 and PSF113_RS47690

7. (S)-3-Hydroxytetradecanoyl-CoA:NAD+ oxidoreductase, EC 1.1.1.211, 1.1.1.35
   NAD + (S)-3-Hydroxytetradecanoyl-CoA <=> NADH + H+ + 3-Oxotetradecanoyl-CoA  (cytosol)
   Genes: PSF113_RS37405 and PSF113_RS50625 and PSF113_RS51245 and PSF113_RS31730 and PSF113_RS58100 and PSF113_RS47655

8. Lauroyl-CoA:acetyl-CoA C-acyltransferase, EC 2.3.1.16
   Acetyl-CoA + Lauroyl-CoA <=> CoA + 3-Oxotetradecanoyl-CoA  (cytosol)
   Genes: PSF113_RS44820 and PSF113_RS51250 and PSF113_RS38530 and PSF113_RS47660 and PSF113_RS47385 and PSF113_RS46620 and PSF113_RS50620 and PSF113_RS47595 and PSF113_RS33715

9. (S)-3-Hydroxyhexadecanoyl-CoA hydro-lyase, EC 4.2.1.17, 4.2.1.74
   (S)-3-Hydroxyhexadecanoyl-CoA <=> H2O + (2E)-Hexadecenoyl-CoA  (cytosol)
   Genes: PSF113_RS47500 and PSF113_RS50625 and PSF113_RS31730 and PSF113_RS47690

10. (S)-Hydroxydecanoyl-CoA:NAD+ oxidoreductase, EC 1.1.1.211, 1.1.1.35
   NAD + (S)-Hydroxydecanoyl-CoA <=> NADH + H+ + 3-Oxodecanoyl-CoA  (cytosol)
   Genes: PSF113_RS37405 and PSF113_RS50625 and PSF113_RS51245 and PSF113_RS31730 and PSF113_RS58100 and PSF113_RS47655

11. Octanoyl-CoA:acetyl-CoA C-acyltransferase, EC 2.3.1.16
   Acetyl-CoA + Octanoyl-CoA <=> CoA + 3-Oxodecanoyl-CoA  (cytosol)
   Genes: PSF113_RS44820 and PSF113_RS51250 and PSF113_RS38530 and PSF113_RS47660 and PSF113_RS47385 and PSF113_RS46620 and PSF113_RS50620 and PSF113_RS47595 and PSF113_RS33715

12. (S)-Hydroxyoctanoyl-CoA hydro-lyase, EC 4.2.1.17, 4.2.1.74
   (S)-Hydroxyoctanoyl-CoA <=> H2O + (2E)-Octenoyl-CoA  (cytosol)
   Genes: PSF113_RS47500 and PSF113_RS50625 and PSF113_RS31730 and PSF113_RS47690

13. Decanoyl-CoA:acetyl-CoA C-acyltransferase, EC 2.3.1.16
   Acetyl-CoA + Decanoyl-CoA <=> CoA + 3-Oxododecanoyl-CoA  (cytosol)
   Genes: PSF113_RS44820 and PSF113_RS51250 and PSF113_RS38530 and PSF113_RS47660 and PSF113_RS47385 and PSF113_RS46620 and PSF113_RS50620 and PSF113_RS47595 and PSF113_RS33715

14. (S)-3-Hydroxydodecanoyl-CoA:NAD+ oxidoreductase, EC 1.1.1.211, 1.1.1.35
   NAD + (S)-3-Hydroxydodecanoyl-CoA <=> NADH + H+ + 3-Oxododecanoyl-CoA  (cytosol)
   Genes: PSF113_RS37405 and PSF113_RS50625 and PSF113_RS51245 and PSF113_RS31730 and PSF113_RS58100 and PSF113_RS47655

15. (S)-Hydroxyhexanoyl-CoA:NAD+ oxidoreductase, EC 1.1.1.211, 1.1.1.35
   NAD + (S)-Hydroxyhexanoyl-CoA <=> NADH + H+ + 3-Oxohexanoyl-CoA  (cytosol)
   Genes: PSF113_RS37405 and PSF113_RS50625 and PSF113_RS51245 and PSF113_RS31730 and PSF113_RS58100 and PSF113_RS47655

16. butanoyl-CoA:acetyl-CoA C-butanoyltransferase, EC 2.3.1.16, 2.3.1.9
   Acetyl-CoA + Butyryl-CoA <=> CoA + 3-Oxohexanoyl-CoA  (cytosol)
   Genes: (PSF113_RS44820 and PSF113_RS51250 and PSF113_RS38530 and PSF113_RS47660 and PSF113_RS47385 and PSF113_RS46620 and PSF113_RS50620 and PSF113_RS47595 and PSF113_RS33715) or (PSF113_RS44820 and PSF113_RS51250 and PSF113_RS47660 and PSF113_RS38530 and PSF113_RS47385 and PSF113_RS50620 and PSF113_RS46620 and PSF113_RS48005 and PSF113_RS33715)

17. (S)-3-Hydroxytetradecanoyl-CoA hydro-lyase, EC 4.2.1.17, 4.2.1.74
   (S)-3-Hydroxytetradecanoyl-CoA <=> H2O + (2E)-Tetradecenoyl-CoA  (cytosol)
   Genes: PSF113_RS31730 and PSF113_RS50625 and PSF113_RS47500 and PSF113_RS47690

18. (S)-Hydroxyhexanoyl-CoA hydro-lyase, EC 4.2.1.-, 4.2.1.17, 4.2.1.74
   (S)-Hydroxyhexanoyl-CoA => H2O + (2E)-Hexenoyl-CoA  (cytosol)

Genes: PSF113_RS37405, PSF113_RS50625, PSF113_RS51245, PSF113_RS31730, PSF113_RS58100, PSF113_RS47655, PSF113_RS44820, PSF113_RS51250, PSF113_RS38530, PSF113_RS47660, PSF113_RS47385, PSF113_RS46620, PSF113_RS50620, PSF113_RS47595, PSF113_RS33715, PSF113_RS47500, PSF113_RS47690, PSF113_RS48005